One subsystem of AGORA2 Escherichia coli SE15, a genome-scale metabolic model of Escherichia coli SE15, version 2.01: 3 reactions and 1 gene.

- Water + 1D-myo-inositol 1-phosphate(2-) => myo-inositol + hydrogenphosphate in the cytosol. Myo-Inositol 1-Phosphatase (EC 3.1.3.25), encoded by ECSF_RS12690.
- Water + 1D-myo-inositol 3-phosphate(2-) => myo-inositol + hydrogenphosphate in the cytosol. Myo-Inositol 3-Phosphatase (EC 3.1.3.25), encoded by ECSF_RS12690.
- Water + 1D-myo-inositol 4-phosphate(2-) => myo-inositol + hydrogenphosphate in the cytosol. Myo-Inositol 4-Phosphatase (EC 3.1.3.25), encoded by ECSF_RS12690.

Subsystem: Inositol phosphate metabolism